# Two-component system - Vibrio coralliilyticus OCN014
KEGG pathway vct02020
Organism: Vibrio coralliilyticus OCN014 (Prokaryotes > Bacteria > other Gammaproteobacteria > Vibrio)
The steps and any description are KEGG's general ones. This genome's genes are matched to them by orthology.
Only part of this genome's gene assignments is listed here.
Class: Environmental Information Processing > Signal transduction

Interactions and regulation (reference wiring, genes placed by orthology)
* Potassium cation is linked to envZ (relation type not given).
* envZ activates ompR by phosphorylation.
* Nitrogen is linked to glnL (relation type not given).
* glnL activates glnG by phosphorylation.
* glnG induces expression of glnA.
* The complex of JV59_34965 [cheA] + JV59_19795 [mcp] group (JV59_19795 [mcp], JV59_23180 [mcp], JV59_29360 [mcp], JV59_30775 [mcp], JV59_30980 [mcp], JV59_31400 [mcp], JV59_33775 [mcp], JV59_33915 [mcp], JV59_34045 [mcp]) activates JV59_23195 [cheB] by phosphorylation.
* JV59_23195 [cheB] inhibits JV59_19795 [mcp] group by demethylation.
* JV59_23185 [cheR] activates JV59_19795 [mcp] group by methylation.
* Fe-enterobactin is linked to JV59_19820 [pfeS] (relation type not given).
* Pyruvate activates JV59_36590 [btsS].

Genes
* JV59_38320: fumarate reductase [K00245; EC 1.3.5.1]
* JV59_38330: fumarate reductase [K00247]
* JV59_31130: cbb3-type cytochrome c oxidase subunit I [K00404; EC 7.1.1.9]
* JV59_31120: cytochrome C oxidase [K00407]
* JV59_01965: ubiquinol-cytochrome C reductase [K00411; EC 7.1.1.8]
* JV59_28600: cytochrome d ubiquinol oxidase subunit 2 [K00426; EC 7.1.1.7]
* JV59_23185: chemotaxis protein CheR [K00575; EC 2.1.1.80]
* JV59_18425: acetyl-CoA acetyltransferase [K00626; EC 2.3.1.9]
* JV59_19605: acetyl-CoA acetyltransferase [K00626; EC 2.3.1.9]
* JV59_29570: acetyl-CoA acetyltransferase [K00626; EC 2.3.1.9]
* JV59_29560: acetate CoA-transferase [K01035; EC 2.8.3.8, 2.8.3.9]
* JV59_28240: alkaline phosphatase [K01077; EC 3.1.3.1]
* JV59_00845: glutaminase [K01425; EC 3.5.1.2]
* JV59_34140: UDP-N-acetylglucosamine 2-epimerase [K01791; EC 5.1.3.14]
* glnA (JV59_38960): glutamine synthetase [K01915; EC 6.3.1.2]
* JV59_21835: pilus assembly protein CpaB [K02279]
* JV59_21830: secretin [K02280]
* dnaA (JV59_39240): chromosomal replication initiator protein [K02313]
* JV59_27650: LfgM [K02398]
* JV59_27415: flagellin [K02406]
* JV59_16470: UDP-N-acetyl-D-mannosaminuronic acid dehydrogenase [K02472; EC 1.1.1.336]
* JV59_16850: peptide synthetase [K03367; EC 6.1.1.13]
* JV59_19795: chemotaxis protein [K03406]
* JV59_23180: chemotaxis protein [K03406]
* JV59_29360: hypothetical protein [K03406]
* JV59_30775: chemotaxis protein [K03406]
* JV59_30980: chemotaxis protein [K03406]
* JV59_31400: chemotaxis protein [K03406]
* JV59_33775: chemotaxis protein [K03406]
* JV59_33915: chemotaxis protein [K03406]
* JV59_34045: chemotaxis protein [K03406]
* JV59_34965: chemotaxis protein CheA [K03407; EC 2.7.13.3]
* JV59_23195: chemotaxis protein [K03412; EC 3.1.1.61, 3.5.1.44]
* JV59_28535: nitrate reductase [K03532]
* JV59_01940: serine endoprotease DegQ [K04771; EC 3.4.21.107]
* envZ (JV59_38850): two-component system, OmpR family, osmolarity sensor histidine kinase EnvZ [K07638; EC 2.7.13.3]
* JV59_30540: histidine kinase [K07639; EC 2.7.13.3]
* cpxA (JV59_00130): two-component system, OmpR family, sensor histidine kinase CpxA [K07640; EC 2.7.13.3]
* ompR (JV59_38845): two-component system, OmpR family, phosphate regulon response regulator OmpR [K07659]
* JV59_20215: histidine kinase [K07675; EC 2.7.13.3]
* sirA (JV59_29200): two-component system, NarL family, invasion response regulator UvrY [K07689]
* glnL (JV59_38965): two-component system, NtrC family, nitrogen regulation sensor histidine kinase GlnL [K07708; EC 2.7.13.3]
* glnG (JV59_38970): two-component system, NtrC family, nitrogen regulation response regulator GlnG [K07712]
* uhpT (JV59_20205): MFS transporter, OPA family, hexose phosphate transport protein UhpT [K07784]
* JV59_17660: multidrug DMT transporter permease [K07790]
* JV59_32000: tripartite tricarboxylate transporter TctA [K07793]
* JV59_27875: phosphorelay protein LuxU [K10911]
* JV59_01490: LuxR family transcriptional regulator [K10913]
* JV59_17110: C4-dicarboxylate ABC transporter substrate-binding protein [K11688]
* JV59_32920: ABC transporter substrate-binding protein [K11688]
* JV59_34770: C4-dicarboxylate ABC transporter [K11688]
* JV59_24760: peptidase C39 [K12531]
* JV59_19820: two-component system, OmpR family, sensor histidine kinase PfeS [K19609; EC 2.7.13.3]
* JV59_25470: cytotoxin Mcf [K19615]
* JV59_22585: two-component system, sensor histidine kinase SagS [K20973; EC 2.7.13.3]
* JV59_30705: two-component system, sensor histidine kinase [K20974; EC 2.7.13.3]
* JV59_33035: two-component system, sensor histidine kinase [K20974; EC 2.7.13.3]
* JV59_23935: C4-dicarboxylate ABC transporter [K21393]
* JV59_28010: protein tyrosine phosphatase [K25307; EC 3.1.3.48]
* JV59_36590: histidine kinase [K27882; EC 2.7.13.3]
